model (SysBioChalmers/EnzymeConstrained_humanModels): Beta-alanine metabolism
Organism: Homo sapiens
8 reactions and 12 genes.

- H2O + O2 + spermine => 3-amino-propanal + H2O2 + spermidine in the cytosol. HMR_4078 (EC 1.5.3.17), encoded by SMOX.
- 3-amino-propanal + H2O + NADP+ => beta-alanine + 2 H+ + NADPH in the cytosol. Aldehyde Dehydrogenase (NAD+) (EC 1.2.1.3), encoded by ALDH3A2 or ALDH2 or ALDH1B1 or ALDH9A1 or ALDH7A1.
- ATP + beta-alanine + histidine => AMP + carnosine + H+ + PPi in the cytosol. HMR_4425 (EC 6.3.2.11), encoded by CARNS1. PMID 448355, 487087.
- carnosine + H2O => beta-alanine + histidine in the cytosol. HMR_4427 (EC 3.4.13.3, 3.4.13.20), encoded by CNDP2. PMID 2334521, 4026801.
- 3-amino-propanal + H2O + NAD+ => beta-alanine + 2 H+ + NADH in the cytosol. HMR_7993 (EC 1.2.1.3), encoded by ALDH3A2 or ALDH2 or ALDH1B1 or ALDH9A1 or ALDH7A1.
- 3-oxopropanoate + glutamate <=> AKG + beta-alanine in the mitochondria. HMR_4330 (EC 2.6.1.55, 2.6.1.19), encoded by ABAT. PMID 10447691, 23842, 3113494, 3132542, 4154214, 4719123, 7851425.
- 4-aminobutanal + H2O + NAD+ => 4-aminobutyrate + 2 H+ + NADH in the cytosol. HMR_4689, encoded by ALDH9A1.
- acrylyl-CoA + H2O <=> 3-hydroxypropionyl-CoA in the mitochondria. HMR_4735 (EC 4.2.1.17), encoded by HADHA and EHHADH and ECHS1. PMID 10671535.